Pathway: Ubiquinone and other terpenoid-quinone biosynthesis - Burkholderia mallei 2000031063
KEGG pathway bmai00130
Organism: Burkholderia mallei 2000031063 (Prokaryotes > Bacteria > Betaproteobacteria > Burkholderia)
Genes are placed on KEGG's reference pathway by orthology. The organism may not use every step.
Class: Metabolism > Metabolism of cofactors and vitamins

Ubiquinone (UQ), also called coenzyme Q, and plastoquinone (PQ) are electron carriers in oxidative phosphorylation and photosynthesis, respectively. The quinoid nucleus of ubiquinone is derived from the shikimate pathway; 4-hydroxybenzoate is directly formed from chorismate in bacteria, while it can be formed from either chorismate or tyrosine in yeast. The following biosynthesis of terpenoid moiety involves reactions of prenylation, decarboxylation, and three hydroxylations alternating with three methylations. The order of these reactions are somewhat different between bacteria and yeast. Phylloquinone (vitamin K1), menaquinone (vitamin K2), and tocopherol (vitamin E) are fat-soluble vitamins. Phylloquinone is a compound present in all photosynthetic plants serving as a cofactor for photosystem I-mediated electron transport. Menaquinone is an obligatory component of the electron-transfer pathway in bacteria.

## Ubiquinone biosynthesis, prokaryotes, chorismate (+ polyprenyl-PP) => ubiquinol (module M00117, complete in this genome)
1. Chorismate <=> 4-Hydroxybenzoate. 4-Hydroxybenzoate + Pyruvate <=> Chorismate (R01302, EC 4.1.3.40). Catalysed by chorismate lyase: DM57_13555, DM57_744.
2. 4-Hydroxybenzoate + all-trans-Polyprenyl diphosphate => 4-Hydroxy-3-polyprenylbenzoate. all-trans-Polyprenyl diphosphate + 4-Hydroxybenzoate <=> 4-Hydroxy-3-polyprenylbenzoate + Diphosphate (R05000, EC 2.5.1.39). Catalysed by 4-hydroxybenzoate polyprenyltransferase: DM57_1171.
3. 4-Hydroxy-3-polyprenylbenzoate => 2-Polyprenylphenol. 2-Polyprenylphenol + CO2 <=> 4-Hydroxy-3-polyprenylbenzoate (R04985, EC 4.1.1.98). Catalysed by 4-hydroxy-3-polyprenylbenzoate decarboxylase: DM57_932; flavin prenyltransferase: DM57_13015.
4. 2-Polyprenylphenol => 2-Polyprenyl-6-hydroxyphenol. 2-Polyprenylphenol + NADPH + H+ + Oxygen <=> 2-Polyprenyl-6-hydroxyphenol + NADP+ + H2O (R08768, EC 1.14.13.240). Catalysed by 2-polyprenylphenol 6-hydroxylase: DM57_12895.
5. 2-Polyprenyl-6-hydroxyphenol => 2-Polyprenyl-6-methoxyphenol. 2-Polyprenyl-6-hydroxyphenol + S-Adenosyl-L-methionine <=> 2-Polyprenyl-6-methoxyphenol + S-Adenosyl-L-homocysteine (R08769, EC 2.1.1.222). Catalysed by 2-polyprenyl-6-hydroxyphenyl methylase / 3-demethylubiquinone-9 3-methyltransferase: DM57_2463.
6. 2-Polyprenyl-6-methoxyphenol => 2-Methoxy-6-all-trans-polyprenyl-1,4-benzoquinol. 2-Polyprenyl-6-methoxyphenol + Oxygen <=> 2-Methoxy-6-all-trans-polyprenyl-1,4-benzoquinol + H2O (R12658, EC 1.14.13.-). Catalysed by 2-octaprenyl-6-methoxyphenol hydroxylase: DM57_1136.
7. 2-Methoxy-6-all-trans-polyprenyl-1,4-benzoquinol => 5-Methoxy-2-methyl-3-(all-trans-polyprenyl)benzene-1,4-diol. S-Adenosyl-L-methionine + 2-Methoxy-6-all-trans-polyprenyl-1,4-benzoquinol <=> S-Adenosyl-L-homocysteine + 5-Methoxy-2-methyl-3-(all-trans-polyprenyl)benzene-1,4-diol (R09737, EC 2.1.1.201). Catalysed by demethylmenaquinone methyltransferase / 2-methoxy-6-polyprenyl-1,4-benzoquinol methylase: DM57_2222.
8. 5-Methoxy-2-methyl-3-(all-trans-polyprenyl)benzene-1,4-diol => 3-Demethylubiquinol. 5-Methoxy-2-methyl-3-(all-trans-polyprenyl)benzene-1,4-diol + Reduced acceptor + Oxygen <=> 3-Demethylubiquinol + Acceptor + H2O (R12067, EC 1.14.99.60). Catalysed by 3-demethoxyubiquinol 3-hydroxylase: DM57_1331.
9. 3-Demethylubiquinol => Ubiquinol. S-Adenosyl-L-methionine + 3-Demethylubiquinol <=> S-Adenosyl-L-homocysteine + Ubiquinol (R12657, EC 2.1.1.64). Catalysed by 2-polyprenyl-6-hydroxyphenyl methylase / 3-demethylubiquinone-9 3-methyltransferase: DM57_2463.

## Ubiquinone biosynthesis, O2-independent, prokaryotes, chorismate (+ polyprenyl-PP) => ubiquinol (module M00989, complete in this genome)
1. Chorismate <=> 4-Hydroxybenzoate. Reaction R01302 (DM57_13555, DM57_744), as in step 1 of module M00117.
2. 4-Hydroxybenzoate + all-trans-Polyprenyl diphosphate => 4-Hydroxy-3-polyprenylbenzoate. Reaction R05000 (DM57_1171), as in step 2 of module M00117.
3. 4-Hydroxy-3-polyprenylbenzoate => 2-Polyprenylphenol. Reaction R04985 (DM57_932, DM57_13015), as in step 3 of module M00117.
4. 2-Polyprenylphenol => 2-Polyprenyl-6-hydroxyphenol. 2-Polyprenylphenol + Prephenate + Acceptor <=> 2-Polyprenyl-6-hydroxyphenol + Phenylpyruvate + CO2 + Reduced acceptor (R13439, EC 1.97.1.15). Catalysed by 2-(all-trans-polyprenyl)phenol 6-hydroxylase (prephenate) UbiU: DM57_2635; 2-(all-trans-polyprenyl)phenol 6-hydroxylase (prephenate) UbiV: DM57_2636.
5. 2-Polyprenyl-6-hydroxyphenol => 2-Polyprenyl-6-methoxyphenol. Reaction R08769 (DM57_2463), as in step 5 of module M00117.
6. 2-Polyprenyl-6-methoxyphenol => 2-Methoxy-6-all-trans-polyprenyl-1,4-benzoquinol. 2-Polyprenyl-6-methoxyphenol + Prephenate + Acceptor <=> 2-Methoxy-6-all-trans-polyprenyl-1,4-benzoquinol + Phenylpyruvate + CO2 + Reduced acceptor (R13440, EC 1.97.1.15). Catalysed by 2-(all-trans-polyprenyl)phenol 6-hydroxylase (prephenate) UbiU: DM57_2635; 2-(all-trans-polyprenyl)phenol 6-hydroxylase (prephenate) UbiV: DM57_2636.
7. 2-Methoxy-6-all-trans-polyprenyl-1,4-benzoquinol => 5-Methoxy-2-methyl-3-(all-trans-polyprenyl)benzene-1,4-diol. Reaction R09737 (DM57_2222), as in step 7 of module M00117.
8. 5-Methoxy-2-methyl-3-(all-trans-polyprenyl)benzene-1,4-diol => 3-Demethylubiquinol. 5-Methoxy-2-methyl-3-(all-trans-polyprenyl)benzene-1,4-diol + Prephenate + Acceptor <=> 3-Demethylubiquinol + Phenylpyruvate + CO2 + Reduced acceptor (R13441, EC 1.97.1.15). Catalysed by 2-(all-trans-polyprenyl)phenol 6-hydroxylase (prephenate) UbiU: DM57_2635; 2-(all-trans-polyprenyl)phenol 6-hydroxylase (prephenate) UbiV: DM57_2636.
9. 3-Demethylubiquinol => Ubiquinol. Reaction R12657 (DM57_2463), as in step 9 of module M00117.

## Further reactions
- Demethylmenaquinol => Menaquinol. Demethylmenaquinol + S-Adenosyl-L-methionine <=> Menaquinol + S-Adenosyl-L-homocysteine (R09736, EC 2.1.1.163). Catalysed by demethylmenaquinone methyltransferase / 2-methoxy-6-polyprenyl-1,4-benzoquinol methylase: DM57_2222.
- Phylloquinone => Phylloquinol. Phylloquinone + NADH + H+ <=> Phylloquinol + NAD+ (R03816, EC 1.6.5.2). Catalysed by NAD(P)H dehydrogenase (quinone): DM57_06570; NAD(P)H dehydrogenase (quinone): DM57_1359, DM57_2997.
- Links 2-Polyprenyl-3-methyl-6-methoxy-1,4-benzoquinone and 2-Polyprenyl-3-methyl-5-hydroxy-6-methoxy-1,4-benzoquinone. 2-Polyprenyl-3-methyl-6-methoxy-1,4-benzoquinone + Reduced acceptor + Oxygen <=> 2-Polyprenyl-3-methyl-5-hydroxy-6-methoxy-1,4-benzoquinone + Acceptor + H2O (R08775, EC 1.14.13.-). Catalysed by 3-demethoxyubiquinol 3-hydroxylase: DM57_1331.
- Menaquinone => Menaquinol. Menaquinone + H+ + NADH <=> Menaquinol + NAD+ (R02964, EC 1.6.5.2). Catalysed by NAD(P)H dehydrogenase (quinone): DM57_06570; NAD(P)H dehydrogenase (quinone): DM57_1359, DM57_2997.
- 3-(4-Hydroxyphenyl)pyruvate => Homogentisate. 3-(4-Hydroxyphenyl)pyruvate + Oxygen <=> Homogentisate + CO2 (R02521, EC 1.13.11.27). Catalysed by 4-hydroxyphenylpyruvate dioxygenase: DM57_1353.
- 2-Polyprenyl-6-methoxyphenol + Oxygen <=> 2-Polyprenyl-6-methoxy-1,4-benzoquinone + H2O (R08773, EC 1.14.13.-). Catalysed by 2-octaprenyl-6-methoxyphenol hydroxylase: DM57_1136.
- 2-Polyprenyl-6-methoxy-1,4-benzoquinone + S-Adenosyl-L-methionine <=> 2-Polyprenyl-3-methyl-6-methoxy-1,4-benzoquinone + S-Adenosyl-L-homocysteine (R08774). Catalysed by demethylmenaquinone methyltransferase / 2-methoxy-6-polyprenyl-1,4-benzoquinol methylase: DM57_2222.

## Other genes on the map
- DM57_2637: sterol-binding protein [K24843]

## Modules complete in this genome
- Ubiquinone biosynthesis, prokaryotes, chorismate (+ polyprenyl-PP) => ubiquinol (M00117)
- Ubiquinone biosynthesis, O2-independent, prokaryotes, chorismate (+ polyprenyl-PP) => ubiquinol (M00989)
